PST_pao1_temp_biomass (gregmedlock/psy_recon), a genome-scale metabolic model of an organism or community that the file does not name: subsystems with one or two reactions
The model file names no subsystems; reactions are grouped by the subsystem or pathway that their identifiers have in BiGG, VMH, KEGG or MetaCyc, so a group may be only a fragment of its pathway.

(aminomethyl)phosphonate degradation
1. diphosphate phosphohydrolase, EC 3.6.1.1
   H2O + PPi → 2 Phosphate + H+  (cytosol)
   Genes: PSPTO_0722

fructan biosynthesis
1. sucrose:sucrose 1'-beta-D-fructosyltransferase, EC 2.4.1.99
   2 Sucrose ⇌ D-Glucose + 1F-beta-D-Fructosylsucrose  (cytosol)
   Genes: PSPTO_4921

Retinol metabolism
1. beta-Carotene:oxygen 15,15'-oxidoreductase (bond-cleaving), EC 1.13.11.63, 1.14.99.36
   O2 + beta-Carotene ⇌ 2 Retinal  (cytosol)
   Genes: PSPTO_4235

2'-deoxymugineic acid phytosiderophore biosynthesis
1. S-adenosyl-L-methionine:S-adenosyl-L-methionine 3-amino-3-carboxypropyltransferase, EC 2.5.1.43
   3 S-Adenosyl-L-methionine ⇌ 4 H+ + 3 5-Methylthioadenosine + Nicotianamine  (cytosol)
   Genes: PSPTO_3902

Taurine and hypotaurine metabolism
1. acetyl-CoA:phosphate acetyltransferase, EC 2.3.1.8
   Phosphate + Acetyl-CoA ⇌ CoA + Acetylphosphate  (cytosol)
   Genes: PSPTO_1169
2. ATP:acetate phosphotransferase, EC 2.7.2.1, 2.7.2.15
   ATP + Acetate ⇌ ADP + Acetylphosphate  (cytosol)
   Genes: PSPTO_1169

superoxide radicals degradation
1. Superoxide:superoxide oxidoreductase, EC 1.15.1.1
   2 H+ + 2 O2- → O2 + H2O2  (cytosol)
   Genes: PSPTO_4363 or PSPTO_4459

Pentose and glucuronate interconversions
1. UDP-glucose:NAD+ 6-oxidoreductase, EC 1.1.1.22
   H2O + 2 NAD + UDP-glucose ⇌ 2 NADH + 3 H+ + UDPglucuronate  (cytosol)
   Genes: PSPTO_1754

Galactose metabolism
1. UDPglucose 4-epimerase, EC 5.1.3.2
   UDP-glucose ⇌ UDP-galactose  (cytosol)
   Genes: PSPTO_1756 or PSPTO_2900 or PSPTO_0678
2. 2-dehydro-3-deoxy-D-galactonate-6-phosphate D-glyceraldehyde-3-phosphate-lyase (pyruvate-forming), EC 4.1.2.21, 4.1.2.55
   2-Dehydro-3-deoxy-D-galactonate 6-phosphate ⇌ Pyruvate + Glyceraldehyde3-phosphate  (cytosol)
   Genes: PSPTO_2178 or PSPTO_0542

D-Alanine metabolism
1. alanine racemase, EC 5.1.1.1
   L-Alanine ⇌ D-Alanine  (cytosol)
   Genes: PSPTO_0103
2. D-AlanineD-Alanine ligase (ADP-forming), EC 6.3.2.4
   ATP + 2 D-Alanine → ADP + Phosphate + H+ + Ala-Ala  (cytosol)
   Genes: PSPTO_4406

Carbon fixation pathways in prokaryotes
1. Succinate:(acceptor) oxidoreductase, EC 1.3.99.1
   Fumarate + FADH2 → FAD + Succinate + H+  (cytosol)
   Genes: PSPTO_2195 and PSPTO_2196

Synthesis and degradation of ketone bodies
1. (S)-3-hydroxy-3-methylglutaryl-CoA acetoacetate-lyase (acetyl-CoA-forming), EC 4.1.3.4
   HMG-CoA ⇌ Acetyl-CoA + Acetoacetate  (cytosol)
   Genes: PSPTO_2742
2. succinyl-CoA:acetoacetate CoA-transferase, EC 2.8.3.5
   Succinyl-CoA + Acetoacetate ⇌ Succinate + Acetoacetyl-CoA  (cytosol)
   Genes: PSPTO_3455

superpathway of chorismate metabolism
1. GTP 7,8-8,9-dihydrolase, EC 3.5.4.16
   H2O + GTP → Formate + H+ + 7,8-Dihydroneopterin 3'-triphosphate  (cytosol)
   Genes: PSPTO_1182 or PSPTO_2035

Glyoxylate and dicarboxylate metabolism
1. 4-hydroxy-2-oxoglutarate glyoxylate-lyase (pyruvate-forming), EC 4.1.3.16, 4.1.3.42
   4-Hydroxy-2-oxoglutarate ⇌ Pyruvate + Glyoxalate  (cytosol)
   Genes: (PSPTO_1302 and PSPTO_1302) or PSPTO_1302
2. glycine synthase, EC 1.4.4.2, 1.8.1.4, 2.1.2.10
   NAD + Glycine + Tetrahydrofolate ⇌ NADH + CO2 + NH3 + 5-10-Methylenetetrahydrofolate  (cytosol)
   Genes: PSPTO_1699

D-Arginine and D-ornithine metabolism
1. ornithine racemase, EC 5.1.1.10, 5.1.1.12, 5.1.1.9
   Ornithine ⇌ D-Ornithine  (cytosol)
   Genes: PSPTO_0103

Phenylalanine metabolism
1. L-Phenylalanine:2-oxoglutarate aminotransferase, EC 2.6.1.1, 2.6.1.5, 2.6.1.57
   2-Oxoglutarate + L-Phenylalanine ⇌ L-Glutamate + Phenylpyruvate  (cytosol)
   Genes: PSPTO_2163

Glycerophospholipid metabolism
1. ethanolamine ammonia-lyase (acetaldehyde-forming), EC 4.3.1.7
   Aminoethanol → NH3 + Acetaldehyde  (cytosol)
   Genes: PSPTO_0727 and PSPTO_0726
2. sn-Glycerol-3-phosphate:NADP+ 2-oxidoreductase, EC 1.1.1.94
   NADP + Glycerol-3-phosphate ⇌ NADPH + H+ + Glycerone-phosphate  (cytosol)
   Genes: PSPTO_2213

Methane metabolism
1. D-Fructose-1,6-bisphosphate 1-phosphohydrolase, EC 3.1.3.11
   H2O + D-fructose-1,6-bisphosphate → Phosphate + D-fructose-6-phosphate  (cytosol)
   Genes: PSPTO_5168

Glycerolipid metabolism
1. ATP:glycerol 3-phosphotransferase, EC 2.7.1.30
   ATP + Glycerol ⇌ ADP + H+ + Glycerol-3-phosphate  (cytosol)
   Genes: PSPTO_4168
2. Glycerol:NAD+ oxidoreductase, EC 1.1.1.-, 1.1.1.1, 1.1.1.21
   NAD + Glycerol ⇌ NADH + H+ + D-Glyceraldehyde  (cytosol)
   Genes: PSPTO_1558

Carbon fixation in photosynthetic organisms
1. D-Fructose 6-phosphate:D-glyceraldehyde-3-phosphate glycolaldehyde transferase, EC 2.2.1.1
   D-fructose-6-phosphate + Glyceraldehyde3-phosphate ⇌ D-Xylulose5-phosphate + D-Erythrose4-phosphate  (cytosol)
   Genes: PSPTO_0385 or (PSPTO_2402 and PSPTO_2401)

Valine, leucine and isoleucine biosynthesis
1. acetyl-CoA:3-methyl-2-oxobutanoate C-acetyltransferase (thioester-hydrolysing, carboxymethyl-forming), EC 2.3.3.13, 4.1.3.12
   H2O + Acetyl-CoA + 3-Methyl-2-oxobutanoate → CoA + H+ + 2-Isopropylmalate  (cytosol)
   Genes: PSPTO_1444

One carbon pool by folate
1. 5,10-methylenetetrahydrofolate:NADP+ oxidoreductase, EC 1.5.1.5
   NADP + 5-10-Methylenetetrahydrofolate ⇌ NADPH + 5-10-Methenyltetrahydrofolate  (cytosol)
   Genes: PSPTO_3733

Benzoate degradation
1. Protocatechuate:oxygen 3,4-oxidoreductase (decyclizing), EC 1.13.11.3
   O2 + Protocatechuate → 2 H+ + 3-Carboxy-cis,cis-muconate  (cytosol)
   Genes: PSPTO_2339 and PSPTO_2338
2. 2-Carboxy-2,5-dihydro-5-oxofuran-2-acetate lyase (decyclizing), EC 5.5.1.2
   4-Carboxymuconolactone ⇌ H+ + 3-Carboxy-cis,cis-muconate  (cytosol)
   Genes: PSPTO_2341

D-galacturonate degradation II
1. D-galacturonate:NAD+ 1-oxidoreductase, EC 1.1.1.203
   H2O + NAD + D-Galacturonate ⇌ NADH + 2 H+ + D-Mucic acid  (cytosol)
   Genes: PSPTO_1053

Tyrosine metabolism
1. Homogentisate:oxygen 1,2-oxidoreductase (decyclizing), EC 1.13.11.5
   O2 + Homogentisate ⇌ H+ + 4-Maleylacetoacetate  (cytosol)
   Genes: PSPTO_3551

Ascorbate and aldarate metabolism
1. D-Glucuronolactone:NAD+ oxidoreductase, EC 1.2.1.3
   2 H2O + NAD + Glucurone → NADH + 3 H+ + D-Glucarate  (cytosol)
   Genes: PSPTO_0092 or PSPTO_1891 or PSPTO_2950
2. galactarate hydro-lyase (5-dehydro-4-deoxy-D-glucarate-forming), EC 4.2.1.42
   D-Mucic acid → H2O + 5-Dehydro-4-deoxy-D-glucarate  (cytosol)
   Genes: PSPTO_4547

Biosynthesis of siderophore group nonribosomal peptides
1. Isochorismate pyruvate-hydrolase, EC 3.3.2.1
   H2O + Isochorismate → Pyruvate + 2,3-Dihydroxy-2,3-dihydrobenzoate  (cytosol)
   Genes: PSPTO_1354 or PSPTO_1356 or PSPTO_1859 or PSPTO_2039

L-cysteine degradation III
1. 3-mercaptopyruvate:cyanide sulfurtransferase, EC 2.8.1.2
   HCN + Mercaptopyruvate ⇌ Pyruvate + H+ + Thiocyanate  (cytosol)
   Genes: PSPTO_0494

Biotin metabolism
1. 7,8-Diaminononanoate:carbon-dioxide cyclo-ligase, EC 6.3.3.3
   ATP + CO2 + 7-8-Diaminononanoate → ADP + Phosphate + 3 H+ + Dethiobiotin  (cytosol)
   Genes: PSPTO_0498
2. 6-Carboxyhexanoyl-CoA:L-alanine C-carboxyhexanoyltransferase (decarboxylating), EC 2.3.1.47
   L-Alanine + H+ + Pimeloyl-CoA → CoA + CO2 + 8-Amino-7-oxononanoate  (cytosol)
   Genes: PSPTO_0495

Thiamine metabolism
1. 2-methyl-4-amino-5-hydroxymethylpyrimidine-diphosphate:4-methyl-5-(2-phosphoethyl)-thiazole 2-methyl-4-aminopyridine-5-methenyltransferase, EC 2.5.1.3
   4-Methyl-5--2-phosphoethyl-thiazole + 4-Amino-2-methyl-5-diphosphomethylpyrimidine ⇌ PPi + Thiamine phosphate  (cytosol)
   Genes: PSPTO_4397
2. 1-Deoxy-D-xylulose-5-phosphate pyruvate-lyase (carboxylating), EC 2.2.1.7
   Pyruvate + H+ + Glyceraldehyde3-phosphate → CO2 + 1-deoxy-D-xylulose5-phosphate  (cytosol)
   Genes: PSPTO_0698

Cyanoamino acid metabolism
1. (5-Glutamyl)-peptide:amino-acid 5-glutamyltransferase, EC 2.3.2.2
   L-Glutamate + L-3-Cyanoalanine ⇌ H2O + gamma-Glutamyl-beta-cyanoalanine  (cytosol)
   Genes: PSPTO_0787

2-deoxy-D-glucose 6-phosphate degradation
1. 2-deoxy-D-gluconate 3-dehydrogenase, EC 1.1.1.125
   NAD + 2-Deoxy-D-gluconate ⇌ NADH + H+ + 3-Dehydro-2-deoxy-D-gluconate  (cytosol)
   Genes: PSPTO_3054 or PSPTO_0766

Peptidoglycan biosynthesis
1. UDP-N-acetylmuramoyl-L-alanyl-gamma-D-glutamyl-meso-2,6-diaminopimeloyl-D-alanyl-D-alanine:undecaprenyl-phosphate phospho-N-acetylmuramoyl-pentapeptide-transferase, EC 2.7.8.13
   Undecaprenylphosphate + UDP-N-acetylmuramoyl-L-alanyl-D-glutamyl-6-carboxy-L-lysyl-D-alanyl- D-alanine ⇌ UMP + Undecaprenyl-diphospho-N-acetylmuramoyl-L-alanyl-D-glutamyl-meso-2-6-diaminopimeloyl-D-alanyl-D-alanine  (cytosol)
   Genes: PSPTO_4411
2. UDP-N-acetyl-D-glucosamine:undecaprenyl-diphospho-N-acetylmuramoyl-L-alanyl-gamma-D-glutamyl-meso-2,6-diaminopimeloyl-D-alanyl-D-alanine 4-beta-N-acetylglucosaminlytransferase, EC 2.4.1.227
   UDP-N-acetylglucosamine + Undecaprenyl-diphospho-N-acetylmuramoyl-L-alanyl-D-glutamyl-meso-2-6-diaminopimeloyl-D-alanyl-D-alanine ⇌ UDP + Undecaprenyl-diphospho-N-acetylmuramoyl--N-acetylglucosamine-L-ala-D-glu-meso-2-6-diaminopimeloyl-D-ala-D-ala  (cytosol)
   Genes: PSPTO_4408

Primary bile acid biosynthesis
1. Glycocholate amidohydrolase, EC 3.5.1.24
   H2O + Glycocholate ⇌ Glycine + Cholate  (cytosol)
   Genes: PSPTO_0338 or PSPTO_5528 or PSPTO_4945

Naphthalene degradation
1. rxn04732, EC 4.2.1.-
   H2O + 2-Hydroxy-3-carboxybenzalpyruvate ⇌ Pyruvate + 3-Formylsalicylic acid  (cytosol)
   Genes: PSPTO_2944

adenosylcobalamin biosynthesis II (aerobic)
1. S-adenosyl-L-methionine:uroporphyrinogen-III C-methyltransferase, EC 2.1.1.107
   S-Adenosyl-L-methionine + UroporphyrinogenIII ⇌ S-Adenosyl-homocysteine + H+ + Precorrin 1  (cytosol)
   Genes: PSPTO_2300
2. S-adenosyl-L-methionine:precorrin-1 C-methyltransferase, EC 2.1.1.107
   S-Adenosyl-L-methionine + Precorrin 1 ⇌ S-Adenosyl-homocysteine + Precorrin 2  (cytosol)
   Genes: PSPTO_3344

Nitrogen metabolism
1. carbamate hydro-lyase, EC 3.5.1.110, 4.2.1.104
   2 H+ + Carbamate ⇌ CO2 + NH3  (cytosol)
   Genes: none (spontaneous)

glycerol degradation I
1. glycerol transport in/out via diffusion reversible
   Glycerol [cytosol] ⇌ Glycerol [extracellular space]
   Genes: PSPTO_4167

long-chain fatty acid activation
1. acyl-coenzyme A ligase, EC 6.2.1.3
   ATP + CoA + Myristic acid → PPi + AMP + H+ + Myristoyl-CoA  (cytosol)
   Genes: PSPTO_4097 or PSPTO_4098
2. acyl-coenzyme A ligase, EC 6.2.1.3
   ATP + CoA + ocdca → PPi + AMP + H+ + strcoa  (cytosol)
   Genes: PSPTO_4097 or PSPTO_4098

superpathway of cytosolic glycolysis (plants), pyruvate dehydrogenase and TCA cycle
1. 2-Oxoglutarate dehydrogenase complex, EC 1.2.1.M9, 1.2.4.2, 1.8.1.4
   NAD + CoA + 2-Oxoglutarate ⇌ NADH + CO2 + Succinyl-CoA  (cytosol)
   Genes: PSPTO_2199 and PSPTO_2200

glycerol-3-phosphate to cytochrome bo oxidase electron transfer
1. sn-glycerol 3-phosphate:ubiquinone-8 oxidoreductase, EC 1.1.5.3, 1.1.99.5
   Glycerol-3-phosphate + Ubiquinone-8 → Glycerone-phosphate + Ubiquinol-8  (cytosol)
   Genes: PSPTO_4170

TCA cycle VII (acetate-producers)
1. FAD-dependent malate dehydrogenase, EC 1.1.5.4, 1.1.99.16
   L-Malate + Ubiquinone-8 → Oxaloacetate + Ubiquinol-8  (cytosol)
   Genes: PSPTO_1136

ATP biosynthesis
1. F(1)-ATPase, EC 3.6.3.14, 7.1.2.2
   ADP [cytosol] + Phosphate [cytosol] + 4 H+ [extracellular space] ⇌ H2O [cytosol] + ATP [cytosol] + 3 H+ [cytosol]
   Genes: PSPTO_5598 and PSPTO_5604 and PSPTO_5603 and PSPTO_5600